AGORA2 Escherichia coli P0304816 2: Purine catabolism
Organism: Escherichia coli P0304816 2
15 reactions and 17 genes.

reaction | equation | compartment | EC | gene rule | PMID
5aizc decarboxylase | 5-amino-1-(5-phospho-D-ribosyl)imidazole-4-carboxylate + H+ => 5-amino-1-(5-phospho-D-ribosyl)imidazole + CO2 | cytosol | 4.1.1.21 | (ECP03048162_RS03420 and ECP03048162_RS03415) or ECP03048162_RS03415 or ECP03048162_RS03420 | -
Adenosine Deaminase | Adenosine + H2O + H+ => Inosine + Ammonium | cytosol | 3.5.4.4 | ECP03048162_RS10905 | -
Purine-Nucleoside Phosphorylase (Inosine) | Inosine + phosphate <=> Hypoxanthine + alpha-D-Ribose 1-phosphate | cytosol | 2.4.2.1, 2.4.2.15 | ECP03048162_RS26360 or ECP03048162_RS15110 | -
Purine-Nucleoside Phosphorylase (Deoxyinosine) | Deoxyinosine + phosphate <=> 2-Deoxy-D-ribose 1-phosphate + Hypoxanthine | cytosol | 2.4.2.1, 2.4.2.4 | ECP03048162_RS26360 or ECP03048162_RS15110 | -
Purine-Nucleoside Phosphorylase (Deoxyadenosine) | 2-deoxyadenosine + phosphate <=> 2-Deoxy-D-ribose 1-phosphate + Adenine | cytosol | 2.4.2.1 | ECP03048162_RS26360 or ECP03048162_RS15110 | -
Purine-Nucleoside Phosphorylase (Deoxyguanosine) | Deoxyguanosine + phosphate <=> 2-Deoxy-D-ribose 1-phosphate + Guanine | cytosol | 2.4.2.1, 2.4.2.4 | ECP03048162_RS26360 or ECP03048162_RS15110 | -
Guanine Deaminase | Guanine + H2O + H+ => Ammonium + Xanthine | cytosol | 3.5.4.3 | ECP03048162_RS18245 | -
Xanthine phosphoribosyltransferase, reversible | Diphosphate + Xanthosine 5-phosphate <=> 5-Phospho-alpha-D-ribose 1-diphosphate + Xanthine | cytosol | 2.4.2.22, 2.4.2.8 | ECP03048162_RS02645 or ECP03048162_RS03600 | -
Xanthine:NAD+ Oxidoreductase | H2O + NAD+ + Xanthine => H+ + NADH + Urate | cytosol | 1.17.1.4 | ECP03048162_RS03835 or (ECP03048162_RS18170 and ECP03048162_RS18165 and ECP03048162_RS18160) | -
Purine-Nucleoside Phosphorylase (Guanosine) | Guanosine + phosphate <=> Guanine + alpha-D-Ribose 1-phosphate | cytosol | 2.4.2.1, 2.4.2.15 | ECP03048162_RS26360 or ECP03048162_RS15110 | -
adenosine hydrolase | Adenosine + H2O => Adenine + D-ribose | cytosol | 3.2.2.8 | ECP03048162_RS13965 or ECP03048162_RS02150 | -
allantoinase | Allantoin + H2O => allantoate + H+ | cytosol | 3.5.2.5 | ECP03048162_RS03365 | -
5-Nucleotidase (IMP) | H2O + IMP => Inosine + phosphate | cytosol | 3.1.3.5, 3.1.3.99 | ECP03048162_RS04900 | -
ureidoglycolate dehydrogenase | NAD+ + (-)-Ureidoglycolate => H+ + NADH + Oxalureate | cytosol | 1.1.1.154 | ECP03048162_RS03390 | -
(S)-urdglyc[c]:nad[c]P+ oxidoreductase | NADP+ + (-)-Ureidoglycolate <=> H+ + NADPH + Oxalureate | cytosol | 1.1.1.154 | ECP03048162_RS03390 | -